Pathway: Alanine, aspartate and glutamate metabolism - Corynebacterium urealyticum DSM 7109
KEGG pathway cur00250
Organism: Corynebacterium urealyticum DSM 7109 (Prokaryotes > Bacteria > Actinomycetota > Corynebacterium)
The steps and any description are KEGG's general ones. This genome's genes are matched to them by orthology.
Class: Metabolism > Amino acid metabolism

## Reactions
L-Glutamate <=> Ammonia + 2-Oxoglutarate. L-Glutamate + NADP+ + H2O <=> 2-Oxoglutarate + Ammonia + NADPH + H+ (R00248, EC 1.4.1.4). Catalysed by glutamate dehydrogenase (NADP+): cu0800.
L-Glutamate => L-Glutamine. ATP + L-Glutamate + Ammonia <=> ADP + Orthophosphate + L-Glutamine (R00253, EC 6.3.1.2). Catalysed by glutamine synthetase: cu1255, glnA3 (cu1277), cu1293.
L-Glutamine => Ammonia + L-Glutamate. L-Glutamine + H2O <=> L-Glutamate + Ammonia (R00256, EC 3.5.1.2, 6.3.5.5). Catalysed by glutaminase: glsK (cu1153); carbamoyl-phosphate synthase large subunit: cu0969; carbamoyl-phosphate synthase small subunit: cu0968; phosphoribosylformylglycinamidine synthase subunit PurQ / glutaminase: cu1622.
L-Glutamine => Carbamoyl phosphate. 2 ATP + L-Glutamine + HCO3- + H2O <=> 2 ADP + Orthophosphate + L-Glutamate + Carbamoyl phosphate (R00575, EC 6.3.5.5). Catalysed by carbamoyl-phosphate synthase large subunit: cu0969; carbamoyl-phosphate synthase small subunit: cu0968.
L-Glutamine => D-Glucosamine 6-phosphate. L-Glutamine + D-Fructose 6-phosphate <=> L-Glutamate + D-Glucosamine 6-phosphate (R00768, EC 2.6.1.16). Catalysed by glutamine---fructose-6-phosphate transaminase (isomerizing): cu0388.
L-Glutamine => 5-Phosphoribosylamine. 5-Phosphoribosylamine + Diphosphate + L-Glutamate <=> L-Glutamine + 5-Phospho-alpha-D-ribose 1-diphosphate + H2O (R01072, EC 2.4.2.14). Catalysed by amidophosphoribosyltransferase: cu1617.
(S)-1-Pyrroline-5-carboxylate <=> L-Glutamate. (S)-1-Pyrroline-5-carboxylate + NAD+ + 2 H2O <=> L-Glutamate + NADH + H+ (R00707, EC 1.2.1.88). Catalysed by RHH-type transcriptional regulator, proline utilization regulon repressor / proline dehydrogenase / delta 1-pyrroline-5-carboxylate dehydrogenase: cu1505.
(S)-1-Pyrroline-5-carboxylate <=> L-Glutamate. (S)-1-Pyrroline-5-carboxylate + NADP+ + 2 H2O <=> L-Glutamate + NADPH + H+ (R00708, EC 1.2.1.88). Catalysed by RHH-type transcriptional regulator, proline utilization regulon repressor / proline dehydrogenase / delta 1-pyrroline-5-carboxylate dehydrogenase: cu1505.
L-Alanine <=> Pyruvate. L-Alanine + 2-Oxoglutarate <=> Pyruvate + L-Glutamate (R00258, EC 2.6.1.2). Catalysed by alanine-synthesizing transaminase: cu1835.
L-Aspartate => Oxaloacetate. L-Aspartate + H2O + Oxygen <=> Oxaloacetate + Ammonia + Hydrogen peroxide (R00357, EC 1.4.3.16). Catalysed by L-aspartate oxidase: nadB (cu0074).
L-Asparagine => L-Aspartate. L-Asparagine + H2O <=> L-Aspartate + Ammonia (R00485, EC 3.5.1.1). Catalysed by L-asparaginase: ansB (cu0070).
L-Aspartate => Fumarate. L-Aspartate <=> Fumarate + Ammonia (R00490, EC 4.3.1.1). Catalysed by aspartate ammonia-lyase: cu1036.
L-Aspartate <=> L-Asparagine. ATP + L-Aspartate + L-Glutamine + H2O <=> AMP + Diphosphate + L-Asparagine + L-Glutamate (R00578, EC 6.3.5.4). Catalysed by asparagine synthase (glutamine-hydrolysing): cu1240.
L-Aspartate => N6-(1,2-Dicarboxyethyl)-AMP. GTP + IMP + L-Aspartate <=> GDP + Orthophosphate + N6-(1,2-Dicarboxyethyl)-AMP (R01135, EC 6.3.4.4). Catalysed by adenylosuccinate synthase: cu1780.
N6-(1,2-Dicarboxyethyl)-AMP => Fumarate. N6-(1,2-Dicarboxyethyl)-AMP <=> Fumarate + AMP (R01083, EC 4.3.2.2). Catalysed by adenylosuccinate lyase: cu1629.
L-Aspartate => N-Carbamoyl-L-aspartate. Carbamoyl phosphate + L-Aspartate <=> Orthophosphate + N-Carbamoyl-L-aspartate (R01397, EC 2.1.3.2). Catalysed by aspartate carbamoyltransferase catalytic subunit: cu0966.
L-Aspartate => N-(L-Arginino)succinate. ATP + L-Citrulline + L-Aspartate <=> AMP + Diphosphate + N-(L-Arginino)succinate (R01954, EC 6.3.4.5). Catalysed by argininosuccinate synthase: cu1111.
N-(L-Arginino)succinate => Fumarate. N-(L-Arginino)succinate <=> Fumarate + L-Arginine (R01086, EC 4.3.2.1). Catalysed by argininosuccinate lyase: cu1110.
